One subsystem of AGORA2 Bacillus cereus F837, a genome-scale metabolic model of Bacillus cereus F837, version 2.01: 5 reactions and 9 genes.

1. GTP Cyclohydrolase I, EC 3.5.4.16
   GTP + H2O → 7,8-dihydroneopterin 3-triphosphate(4-) + Formate + H+  (cytosol)
   Genes: BCF_RS07535 or (WP_000531407.1 or BCF_RS14530)

2. 6-Pyruvoyltetrahydropterin Synthase, EC 4.2.3.12
   7,8-dihydroneopterin 3-triphosphate(4-) → 6-pyruvoyl-5,6,7,8-tetrahydropterin + triphosphate(5-)  (cytosol)
   Genes: WP_000368412.1

3. Tetrahydrobiopterin-4A-Carbinolamine Dehydratase
   4a-hydroxytetrahydrobiopterin → 6,7-dihydrobiopterin + H2O  (cytosol)
   Genes: WP_000979542.1 or BCF_RS21310

4. 6, 7-Dihydropteridine Reductase, EC 1.5.1.34
   6,7-dihydrobiopterin + H+ + NADH → NAD+ + 5,6,7,8-tetrahydrobiopterin  (cytosol)
   Genes: BCF_RS16215 or WP_000600116.1 or BCF_RS14560

5. NADPH:6, 7-Dihydropteridine Oxidoreductase Ec:1.5.1.34
   6,7-dihydrobiopterin + H+ + NADPH → NADP+ + 5,6,7,8-tetrahydrobiopterin  (cytosol)
   Genes: WP_000600116.1 or BCF_RS14560 or BCF_RS16215

Genes: BCF_RS16215, WP_000600116.1, BCF_RS14560, BCF_RS07535, WP_000531407.1, BCF_RS14530, WP_000368412.1, WP_000979542.1, BCF_RS21310

Subsystem: Tetrahydrobiopterin metabolism